GCA_002925905.1 (dienerlab/2026_strain_course): heptadecane biosynthesis
Organism: an organism or community that the file does not name
4 reactions and 1 gene.

1. myristate-[acyl-carrier-protein] ligase (rxn08014_c0), EC 6.2.1.20
   ATP + ACP + Myristic acid → PPi + H+ + AMP + Myristoyl-ACP  (cytosol)
   Genes: PRDB01000015_1_120

2. laurate-[acyl-carrier-protein] ligase (rxn08020_c0), EC 6.2.1.20
   ATP + ACP + ddca → PPi + H+ + AMP + Dodecanoyl-ACP  (cytosol)
   Genes: PRDB01000015_1_120

3. acyl-[acyl-carrier-protein] synthetase  (n-C10:0) (rxn08021_c0), EC 6.2.1.20
   ATP + ACP + Decanoate → PPi + H+ + AMP + Decanoyl-ACP  (cytosol)
   Genes: PRDB01000015_1_120

4. acyl-[acyl-carrier-protein] synthetase  (n-C8:0) (rxn08022_c0), EC 6.2.1.20
   ATP + ACP + octanoate → PPi + H+ + AMP + Octanoyl-ACP  (cytosol)
   Genes: PRDB01000015_1_120